A KEGG organism pathway
Organism: Burkholderia thailandensis MSMB121 (Prokaryotes > Bacteria > Betaproteobacteria > Burkholderia)
Derived from the reference map by orthology, which does not show that the pathway is active here.

Reaction sequence 1:
Step 1: L-Glutamate => L-Glutamyl-tRNA(Glu). tRNA(Glu) + L-Glutamate + ATP <=> L-Glutamyl-tRNA(Glu) + Diphosphate + AMP (R05578, EC 6.1.1.17). Catalysed by glutamyl-tRNA synthetase: gltX (BTI_1429).
Step 2: L-Glutamyl-tRNA(Glu) => (S)-4-Amino-5-oxopentanoate. L-Glutamyl-tRNA(Glu) + NADPH + H+ <=> (S)-4-Amino-5-oxopentanoate + tRNA(Glu) + NADP+ (R04109, EC 1.2.1.70). Catalysed by glutamyl-tRNA reductase: hemA (BTI_526).
Step 3: (S)-4-Amino-5-oxopentanoate => 5-Aminolevulinate. 5-Aminolevulinate <=> (S)-4-Amino-5-oxopentanoate (R02272, EC 5.4.3.8). Catalysed by glutamate-1-semialdehyde 2,1-aminomutase: hemL (BTI_1001), BTI_4591.
Step 4: 5-Aminolevulinate => Porphobilinogen. 2 5-Aminolevulinate <=> Porphobilinogen + 2 H2O (R00036, EC 4.2.1.24). Catalysed by porphobilinogen synthase: BTI_382.
Step 5: Porphobilinogen => Hydroxymethylbilane. 4 Porphobilinogen + H2O <=> Hydroxymethylbilane + 4 Ammonia (R00084, EC 2.5.1.61). Catalysed by hydroxymethylbilane synthase: hemC (BTI_2818).
Step 6: Hydroxymethylbilane => Uroporphyrinogen III. Hydroxymethylbilane <=> Uroporphyrinogen III + H2O (R03165, EC 4.2.1.75). Catalysed by uroporphyrinogen III methyltransferase / synthase: BTI_2817.
Step 7: Uroporphyrinogen III => Coproporphyrinogen III. Uroporphyrinogen III <=> Coproporphyrinogen III + 4 CO2 (R03197, EC 4.1.1.37). Catalysed by uroporphyrinogen decarboxylase: hemE (BTI_169).
Step 8: Coproporphyrinogen III => Protoporphyrinogen IX. Coproporphyrinogen III + Oxygen <=> Protoporphyrinogen IX + 2 CO2 + 2 H2O (R03220, EC 1.3.3.3). Catalysed by coproporphyrinogen III oxidase: BTI_2686. Alternatively: Coproporphyrinogen III + 2 S-Adenosyl-L-methionine <=> Protoporphyrinogen IX + 2 CO2 + 2 L-Methionine + 2 5'-Deoxyadenosine (R06895, EC 1.3.98.3). Catalysed by oxygen-independent coproporphyrinogen III oxidase: hemN (BTI_1269), hemN (BTI_960).
Step 9: Protoporphyrinogen IX => Protoporphyrin. Protoporphyrinogen IX + 3 Acceptor <=> Protoporphyrin + 3 Reduced acceptor (R12605, EC 1.3.99.-). Catalysed by protoporphyrinogen IX oxidase: BTI_674.
Step 10: Protoporphyrin => Heme. Protoporphyrin + Fe2+ <=> Heme + 2 H+ (R00310, EC 4.98.1.1). Catalysed by protoporphyrin/coproporphyrin ferrochelatase: hemH (BTI_777).

Reaction sequence 2:
Step 1: Cob(II)yrinate a,c diamide => Adenosyl cobyrinate a,c diamide. 2 ATP + 2 Cob(II)yrinate a,c diamide + [Reduced NADPH---hemoprotein reductase] <=> 2 Triphosphate + 2 Adenosyl cobyrinate a,c diamide + [Oxidized NADPH---hemoprotein reductase] (R12184, EC 2.5.1.17). Catalysed by cob(I)alamin adenosyltransferase: BTI_767; cob(I)alamin adenosyltransferase: cobO (BTI_2054).
Step 2: Adenosyl cobyrinate a,c diamide => Adenosyl cobyrinate hexaamide. Adenosyl cobyrinate a,c diamide + 4 L-Glutamine + 4 ATP + 4 H2O <=> Adenosyl cobyrinate hexaamide + 4 L-Glutamate + 4 Orthophosphate + 4 ADP (R05225, EC 6.3.5.10). Catalysed by adenosylcobyric acid synthase: cobQ (BTI_2841).
Step 3: Adenosyl cobyrinate hexaamide => Adenosyl cobinamide. ATP + Adenosyl cobyrinate hexaamide + (R)-1-Aminopropan-2-ol <=> ADP + Orthophosphate + Adenosyl cobinamide (R07302, EC 6.3.1.10). Catalysed by cobalamin biosynthesis protein CobC: BTI_2844; adenosylcobinamide-phosphate synthase: BTI_1139, cobD (BTI_2843).
Step 4: Adenosyl cobinamide => Adenosyl cobinamide phosphate. Adenosyl cobinamide + ATP <=> Adenosyl cobinamide phosphate + ADP (R05221, EC 2.7.1.156). Catalysed by adenosylcobinamide kinase / adenosylcobinamide-phosphate guanylyltransferase: BTI_2842. Alternatively: Adenosyl cobinamide + GTP <=> Adenosyl cobinamide phosphate + GDP (R06558, EC 2.7.1.156). Catalysed by adenosylcobinamide kinase / adenosylcobinamide-phosphate guanylyltransferase: BTI_2842.
Alternative to steps 3-4: Adenosyl cobyrinate hexaamide => Adenosyl cobinamide phosphate. Adenosyl cobyrinate hexaamide + D-1-Aminopropan-2-ol O-phosphate + ATP <=> Adenosyl cobinamide phosphate + ADP + Orthophosphate (R06529, EC 6.3.1.10). Catalysed by cobalamin biosynthesis protein CobC: BTI_2844; adenosylcobinamide-phosphate synthase: BTI_1139, cobD.
Step 5: Adenosyl cobinamide phosphate => Adenosine-GDP-cobinamide. Adenosyl cobinamide phosphate + GTP <=> Adenosine-GDP-cobinamide + Diphosphate (R05222, EC 2.7.7.62). Catalysed by adenosylcobinamide kinase / adenosylcobinamide-phosphate guanylyltransferase: BTI_2842.
Step 6: New starting compound: Dimethylbenzimidazole => N1-(5-Phospho-alpha-D-ribosyl)-5,6-dimethylbenzimidazole. Nicotinate D-ribonucleotide + Dimethylbenzimidazole <=> Nicotinate + N1-(5-Phospho-alpha-D-ribosyl)-5,6-dimethylbenzimidazole + H+ (R04148, EC 2.4.2.21). Catalysed by nicotinate-nucleotide--dimethylbenzimidazole phosphoribosyltransferase: cobT (BTI_2848).
Step 7: N1-(5-Phospho-alpha-D-ribosyl)-5,6-dimethylbenzimidazole => alpha-Ribazole. N1-(5-Phospho-alpha-D-ribosyl)-5,6-dimethylbenzimidazole + H2O <=> alpha-Ribazole + Orthophosphate (R04594, EC 3.1.3.73). Catalysed by alpha-ribazole phosphatase: cobC (BTI_2846), BTI_4931.
Step 8: Adenosine-GDP-cobinamide + alpha-Ribazole => Cobamide coenzyme. Cobamide coenzyme + GMP <=> Adenosine-GDP-cobinamide + alpha-Ribazole (R05223, EC 2.7.8.26). Catalysed by adenosylcobinamide-GDP ribazoletransferase: BTI_2847.

Reaction sequence 3 (genes listed for only part of it):
Step 1: Uroporphyrinogen III => Precorrin 2. 2 S-Adenosyl-L-methionine + Uroporphyrinogen III <=> 2 S-Adenosyl-L-homocysteine + Precorrin 2 (R03194, EC 2.1.1.107). Catalysed by uroporphyrin-III C-methyltransferase: cobA (BTI_2866), cobA (BTI_3744); uroporphyrinogen III methyltransferase / synthase: BTI_2817.
Step 2: Precorrin 2 => Sirohydrochlorin. Reaction R03947. No gene is listed for this step.
Step 3: Sirohydrochlorin => Cobalt-sirohydrochlorin. Sirohydrochlorin + Cobalt ion <=> Cobalt-sirohydrochlorin + 2 H+ (R05807, EC 4.99.1.3). Catalysed by sirohydrochlorin cobaltochelatase: BTI_2865.
Step 4: Cobalt-sirohydrochlorin => Cobalt-factor III. Cobalt-sirohydrochlorin + S-Adenosyl-L-methionine <=> Cobalt-factor III + S-Adenosyl-L-homocysteine (R05808, EC 2.1.1.151). Catalysed by precorrin-2/cobalt-factor-2 C20-methyltransferase: cobI (BTI_2043).
Step 5: Cobalt-factor III => Cobalt-precorrin 4. S-Adenosyl-L-methionine + Cobalt-factor III + Reduced acceptor <=> S-Adenosyl-L-homocysteine + Cobalt-precorrin 4 + Acceptor (R11580, EC 2.1.1.272). Catalysed by cobalt-precorrin 5A hydrolase / cobalt-factor III methyltransferase / precorrin-3B C17-methyltransferase: cobJ (BTI_2044).
Step 6: Cobalt-precorrin 4 => Cobalt-precorrin 5A. Cobalt-precorrin 4 + S-Adenosyl-L-methionine <=> Cobalt-precorrin 5A + S-Adenosyl-L-homocysteine (R05810, EC 2.1.1.271). Catalysed by precorrin-4/cobalt-precorrin-4 C11-methyltransferase: cobM (BTI_2037).
Step 7: Cobalt-precorrin 5A => Cobalt-precorrin 5B. Cobalt-precorrin 5A + H2O <=> Cobalt-precorrin 5B + Acetaldehyde (R07772, EC 3.7.1.12). Catalysed by cobalt-precorrin 5A hydrolase: BTI_2053; cobalt-precorrin 5A hydrolase / cobalt-factor III methyltransferase / precorrin-3B C17-methyltransferase: cobJ.
Step 8: Cobalt-precorrin 5B => Cobalt-precorrin 6. Cobalt-precorrin 5B + S-Adenosyl-L-methionine <=> Cobalt-precorrin 6 + S-Adenosyl-L-homocysteine (R07773, EC 2.1.1.195). Catalysed by cobalt-precorrin-5B (C1)-methyltransferase: cbiD (BTI_2039).
Step 9: Cobalt-precorrin 6 => Cobalt-dihydro-precorrin 6. Cobalt-precorrin 6 + NADH + H+ <=> Cobalt-dihydro-precorrin 6 + NAD+ (R05812, EC 1.3.1.106). Catalysed by precorrin-6A/cobalt-precorrin-6A reductase: cobK (BTI_2038).
Step 10: Cobalt-dihydro-precorrin 6 => Cobalt-precorrin 7. Cobalt-dihydro-precorrin 6 + S-Adenosyl-L-methionine <=> Cobalt-precorrin 7 + S-Adenosyl-L-homocysteine + CO2 (R07774, EC 2.1.1.196). Catalysed by precorrin-6B C5,15-methyltransferase / cobalt-precorrin-6B C5,C15-methyltransferase: cbiT (BTI_2040).
Step 11: Cobalt-precorrin 7 => Cobalt-precorrin 8. Cobalt-precorrin 7 + S-Adenosyl-L-methionine <=> Cobalt-precorrin 8 + S-Adenosyl-L-homocysteine (R07775, EC 2.1.1.289). Catalysed by precorrin-6B C5,15-methyltransferase / cobalt-precorrin-6B C5,C15-methyltransferase: cbiT.
Step 12: Cobalt-precorrin 8 <=> Cobyrinate (R05814, EC 5.4.99.60). Catalysed by precorrin-8X/cobalt-precorrin-8 methylmutase: BTI_2042.
Step 13: Cobyrinate => Cob(II)yrinate a,c diamide. Cobyrinate + 2 L-Glutamine + 2 ATP + 2 H2O <=> Cob(II)yrinate a,c diamide + 2 L-Glutamate + 2 ADP + 2 Orthophosphate (R05815, EC 6.3.5.11). Catalysed by cobyrinic acid a,c-diamide synthase: BTI_2055.

Reaction sequence 4 (genes listed for only part of it):
Step 1: Uroporphyrinogen III => Precorrin 2. Reaction R03194 (cobA, BTI_2817), as in step 1 of reaction sequence 3.
Step 2: Precorrin 2 => Precorrin 3A. S-Adenosyl-L-methionine + Precorrin 2 <=> S-Adenosyl-L-homocysteine + Precorrin 3A + H+ (R03948, EC 2.1.1.130). Catalysed by precorrin-2/cobalt-factor-2 C20-methyltransferase: cobI.
Step 3: Precorrin 3A => Precorrin 3B. Precorrin 3A + Oxygen + NADH + H+ <=> Precorrin 3B + NAD+ + H2O (R05217, EC 1.14.13.83). Catalysed by precorrin-3B synthase: cobG (BTI_2041).
Step 4: Precorrin 3B => Precorrin 4. S-Adenosyl-L-methionine + Precorrin 3B <=> S-Adenosyl-L-homocysteine + Precorrin 4 (R05180, EC 2.1.1.131). Catalysed by cobalt-precorrin 5A hydrolase / cobalt-factor III methyltransferase / precorrin-3B C17-methyltransferase: cobJ.
Step 5: Precorrin 4 => Precorrin 5. S-Adenosyl-L-methionine + Precorrin 4 <=> S-Adenosyl-L-homocysteine + Precorrin 5 (R05181, EC 2.1.1.133). Catalysed by precorrin-4/cobalt-precorrin-4 C11-methyltransferase: cobM.
Step 6: Precorrin 5 => Precorrin 6X. Reaction R05219. No gene is listed for this step.
Step 7: Precorrin 6X => Precorrin 6Y. Precorrin 6Y + NADP+ <=> Precorrin 6X + NADPH + H+ (R05150, EC 1.3.1.54). Catalysed by precorrin-6A/cobalt-precorrin-6A reductase: cobK.
Step 8: Precorrin 6Y => Precorrin 8X. 2 S-Adenosyl-L-methionine + Precorrin 6Y <=> 2 S-Adenosyl-L-homocysteine + Precorrin 8X + CO2 (R05149, EC 2.1.1.132). Catalysed by precorrin-6B C5,15-methyltransferase / cobalt-precorrin-6B C5,C15-methyltransferase: cbiT.
Step 9: Precorrin 8X <=> Hydrogenobyrinate (R05177, EC 5.4.99.61). Catalysed by precorrin-8X/cobalt-precorrin-8 methylmutase: BTI_2042.
Step 10: Hydrogenobyrinate => Hydrogenobyrinate a,c diamide. Hydrogenobyrinate + 2 L-Glutamine + 2 ATP + 2 H2O <=> Hydrogenobyrinate a,c diamide + 2 Orthophosphate + 2 L-Glutamate + 2 ADP (R05224, EC 6.3.5.9). Catalysed by cobyrinic acid a,c-diamide synthase: BTI_2055.
Step 11: Hydrogenobyrinate a,c diamide => Cob(II)yrinate a,c diamide. Hydrogenobyrinate a,c diamide + Cobalt ion + ATP + H2O <=> Cob(II)yrinate a,c diamide + Orthophosphate + ADP + H+ (R05227, EC 6.6.1.2). Catalysed by cobaltochelatase CobN: cobN (BTI_2050).

Further reactions:
Coproporphyrin III => Fe-coproporphyrin III. Fe-coproporphyrin III + 2 H+ <=> Coproporphyrin III + Fe2+ (R11329, EC 4.99.1.9). Catalysed by protoporphyrin/coproporphyrin ferrochelatase: hemH.
Cob(I)yrinate a,c diamide => Adenosyl cobyrinate a,c diamide. Cob(I)yrinate a,c diamide + ATP <=> Adenosyl cobyrinate a,c diamide + Triphosphate (R05220, EC 2.5.1.17). Catalysed by cob(I)alamin adenosyltransferase: BTI_767; cob(I)alamin adenosyltransferase: cobO.
Uroporphyrinogen I => Coproporphyrinogen I. Uroporphyrinogen I <=> Coproporphyrinogen I + 4 CO2 (R04972, EC 4.1.1.37). Catalysed by uroporphyrinogen decarboxylase: hemE.
Protoporphyrin => Magnesium protoporphyrin. ATP + Protoporphyrin + Magnesium cation + H2O <=> ADP + Orthophosphate + Magnesium protoporphyrin + 2 H+ (R03877, EC 6.6.1.1). Catalysed by magnesium chelatase subunit I: BTI_2049.
Fe2+ => Fe3+. Oxygen + 4 Fe2+ + 4 H+ <=> 4 Fe3+ + 2 H2O (R00078, EC 1.16.3.1). Catalysed by bacterioferritin: bfr (BTI_4351), bfr (BTI_5289).
Heme => Heme O. Heme + H2O + trans,trans-Farnesyl diphosphate <=> Heme O + Diphosphate (R07411, EC 2.5.1.141). Catalysed by heme o synthase: cyoE (BTI_3271).
Heme O => Heme A. Heme O + H2O + 2 Acceptor <=> Heme A + 2 Reduced acceptor (R07412, EC 1.17.99.9). Catalysed by heme a synthase: BTI_3272.
Heme => Biliverdin-IX-delta + Fe2+. Heme + 3 Reduced acceptor + 3 Oxygen <=> Biliverdin-IX-delta + CO + Fe2+ + 3 Acceptor + 3 H2O (R11816, EC 1.14.99.58). Catalysed by heme oxygenase (biliverdin-IX-beta and delta-forming): BTI_273.
Heme => Biliverdin-IX-beta + Fe2+. Heme + 3 Reduced acceptor + 3 Oxygen <=> Biliverdin-IX-beta + CO + Fe2+ + 3 Acceptor + 3 H2O (R11817, EC 1.14.99.58). Catalysed by heme oxygenase (biliverdin-IX-beta and delta-forming): BTI_273.
Cob(I)alamin => Cobamide coenzyme. ATP + Cob(I)alamin <=> Triphosphate + Cobamide coenzyme (R01492, EC 2.5.1.17). Catalysed by cob(I)alamin adenosyltransferase: BTI_767; cob(I)alamin adenosyltransferase: cobO.
Cobinamide => Adenosyl cobinamide. ATP + Cobinamide <=> Triphosphate + Adenosyl cobinamide (R07268, EC 2.5.1.17). Catalysed by cob(I)alamin adenosyltransferase: BTI_767; cob(I)alamin adenosyltransferase: cobO.

The pathway described above: Porphyrin metabolism - Burkholderia thailandensis MSMB121
KEGG pathway btd00860
Class: Metabolism > Metabolism of cofactors and vitamins

Porphyrins are a group of chemical compounds with the backbone ring structure consisting of four linked pyrrole units. Metal complexes of porphyrins, as well as those of corrinoids with the one-carbon shorter ring structure, play important biological roles. They include iron-containing heme, magnesium-containing chlorophyll, nickel-containing coenzyme F430 and cobalt-containing cobamide (such as vitamin B12 coenzyme) as shown in this map.

Modules complete in this genome:
Heme biosynthesis, plants and bacteria, glutamate => heme (M00121)
Cobalamin biosynthesis, cobyrinate a,c-diamide => cobalamin (M00122)
